Peptidoglycan biosynthesis in Corynebacterium ulcerans
Subsystem of 65058.66 (emmamglass/Bacterial_Pathogens_GENRE_Database), a genome-scale metabolic model of Corynebacterium ulcerans. It holds 8 reactions and 17 genes.
The model file names no subsystems; reactions are grouped by the subsystem or pathway that their identifiers have in BiGG, VMH, KEGG or MetaCyc, so a group may be only a fragment of its pathway.
The model names genes by KEGG entries, such as tto:Thethe_00627. These are probably homologs, not this organism's own genes.

1. [Poly-N-Acetyl-D-Glucosaminyl-(1->4)-(N-Acetyl-D-Muramoylpentapeptide)]-Diphosphoundecaprenol:[N-Acetyl-D-Glucosaminyl-(1->4)-N-Acetyl-D-Muramoylpentapeptide]-Diphosphoundecaprenol Polysaccharidetransferase, EC 2.4.1.129
   Bactoprenyl diphosphate → Undecaprenyl-diphospho-N-acetylmuramoyl--N-acetylglucosamine-L-ala-D-glu-meso-2-6-diaminopimeloyl-D-ala-D-ala  (cytosol)
   Genes: tto:Thethe_00627 or tjr:TherJR_1788 or cul:CULC22_00046 or cpy:Cphy_1337 or nja:NSJP_0442 or oce:GU3_03845

2. Udp-N-Acetyl-D-Glucosamine:Undecaprenyl-Diphospho-N-Acetylmuramoyl-L-Alanyl-Gamma-D-Glutamyl-Meso-2,6-Diaminopimeloyl-D-Alanyl-D-Alanine 4-Beta-N-Acetylglucosaminlytransferase, EC 2.4.1.227
   Undecaprenyl-diphospho-N-acetylmuramoyl-L-alanyl-D-glutamyl-meso-2-6-diaminopimeloyl-D-alanyl-D-alanine + UDP-N-acetylglucosamine ⇌ Undecaprenyl-diphospho-N-acetylmuramoyl--N-acetylglucosamine-L-ala-D-glu-meso-2-6-diaminopimeloyl-D-ala-D-ala + UDP  (cytosol)
   Genes: cun:Cul210932_1582 or lxy:O159_16300

3. Undecaprenyl-diphosphate phosphohydrolase, EC 3.6.1.27
   Bactoprenyl diphosphate + H2O → Phosphate + 2 H+ + Undecaprenylphosphate  (cytosol)
   Genes: dhd:Dhaf_3600 or cun:Cul210932_1166 or cuc:CULC809_02046 or pbj:VN24_02440

4. Udpmurac(Oyl-L-Ala-D-Gamma-Glu-L-Lys-D-Ala-D-Ala):Undecaprenyl-Phosphate Phospho-N-Acetylmuramoyl-Pentapeptide-Transferase, EC 2.7.8.13
   Undecaprenylphosphate + UDPMurAc(oyl-L-Ala-D-gamma-Glu-L-Lys-D-Ala-D-Ala) ⇌ MurAc(oyl-L-Ala-D-gamma-Glu-L-Lys-D-Ala-D-Ala)-diphospho- undecaprenol + UMP  (cytosol)
   Genes: cul:CULC22_01515

5. Udp-N-Acetylmuramoyl-L-Alanyl-Gamma-D-Glutamyl-Meso-2,6-Diaminopimeloyl-D-Alanyl-D-Alanine:Undecaprenyl-Phosphate Phospho-N-Acetylmuramoyl-Pentapeptide-Transferase, EC 2.7.8.13
   UDP-N-acetylmuramoyl-L-alanyl-D-glutamyl-6-carboxy-L-lysyl-D-alanyl- D-alanine + Undecaprenylphosphate ⇌ UMP + Undecaprenyl-diphospho-N-acetylmuramoyl-L-alanyl-D-glutamyl-meso-2-6-diaminopimeloyl-D-alanyl-D-alanine  (cytosol)
   Genes: cul:CULC22_01515

6. Udp-N-Acetyl-D-Glucosamine:N-Acetyl-Alpha-D-Muramyl(Oyl-L-Ala-Gamma-D-Glu-L-Lys-D-Ala-D-Ala)-Diphosphoundecaprenol 4-Beta-N-Acetylglucosaminlytransferase, EC 2.4.1.227
   MurAc(oyl-L-Ala-D-gamma-Glu-L-Lys-D-Ala-D-Ala)-diphospho- undecaprenol + UDP-N-acetylglucosamine ⇌ Undecaprenyl-diphospho-N-acetylmuramoyl-(N-acetylglucosamine)-L-alanyl-gamma-D-glutamyl-L-lysyl-D-alanyl-D-alanine + UDP  (cytosol)
   Genes: cun:Cul210932_1582 or lxy:O159_16300

7. Udp-N-Acetylmuramoyl-L-Alanyl-D-Glutamate:L-Lysine Gamma-Ligase (Adp-Forming), EC 6.3.2.7
   ATP + L-Lysine + UDP-N-acetylmuramoyl-L-alanyl-D-glutamate → UDP-N-acetylmuramoyl-L-alanyl-D-glutamyl-L-lysine + ADP + Phosphate + H+  (cytosol)

8. Udp-N-Acetylmuramoyl-L-Alanyl-D-Glutamyl-L-Lysine:Alanyl-D-Alanine Ligase (Adp-Forming), EC 6.3.2.10
   UDP-N-acetylmuramoyl-L-alanyl-D-glutamyl-L-lysine + ATP + Ala-Ala ⇌ UDP-N-acetylmuramoyl-L-alanyl-D-glutamyl-L-lysyl-D-alanyl-D-alanine + ADP + Phosphate + H+  (cytosol)
   Genes: hmo:HM1_1592 or thu:AC731_011185 or upv:EJN92_15370 or cun:Cul210932_1586

Genes: cun:Cul210932_1582, lxy:O159_16300, tto:Thethe_00627, tjr:TherJR_1788, cul:CULC22_00046, cpy:Cphy_1337, nja:NSJP_0442, oce:GU3_03845, cul:CULC22_01515, hmo:HM1_1592, thu:AC731_011185, upv:EJN92_15370, cun:Cul210932_1586, dhd:Dhaf_3600, cun:Cul210932_1166, cuc:CULC809_02046, pbj:VN24_02440